Tyrosine metabolism - Prosthecochloris sp. CIB 2401
KEGG pathway proc00350
Organism: Prosthecochloris sp. CIB 2401 (Prokaryotes > Bacteria > Chlorobiota > Prosthecochloris)
Derived from the reference map by orthology, which does not show that the pathway is active here.
Class: Metabolism > Amino acid metabolism

## Reactions
  L-Tyrosine <=> 3-(4-Hydroxyphenyl)pyruvate. L-Tyrosine + 2-Oxoglutarate <=> 3-(4-Hydroxyphenyl)pyruvate + L-Glutamate (R00734, EC 2.6.1.1, 2.6.1.9). Catalysed by aspartate aminotransferase: Ptc2401_00787; histidinol-phosphate aminotransferase: hisC2 (Ptc2401_00771).
  Succinate semialdehyde => Succinate. Succinate semialdehyde + NAD+ + H2O <=> Succinate + NADH + H+ (R00713, EC 1.2.1.16). Catalysed by succinate-semialdehyde dehydrogenase / glutarate-semialdehyde dehydrogenase: sad (Ptc2401_01947).
  Succinate semialdehyde => Succinate. Succinate semialdehyde + NADP+ + H2O <=> Succinate + NADPH + H+ (R00714, EC 1.2.1.16, 1.2.1.79). Catalysed by succinate-semialdehyde dehydrogenase / glutarate-semialdehyde dehydrogenase: sad.
